# Cardiolipin Biosynthesis CL(12:0/i-18:0/i-19:0/i-19:0) (SMP0194660)

Organism: Homo sapiens
Category: Metabolite Pathway / Metabolic

## Description
Cardiolipin (CL) is an important component of the inner mitochondrial membrane where it constitutes about 20% of the total lipid composition. It is essential for the optimal function of numerous enzymes that are involved in mitochondrial energy metabolism (Wikipedia). Cardiolipin biosynthesis occurs mainly in the mitochondria, but there also exists an alternative synthesis route for CDP-diacylglycerol that takes place in the endoplasmic reticulum. This second route may supplement this pathway. All membrane-localized enzymes are coloured dark green in the image. First, dihydroxyacetone phosphate (or glycerone phosphate) from glycolysis is used by the cytosolic enzyme glycerol-3-phosphate dehydrogenase [NAD(+)] to synthesize sn-glycerol 3-phosphate. Second, the mitochondrial outer membrane enzyme glycerol-3-phosphate acyltransferase esterifies an acyl-group to the sn-1 position of sn-glycerol 3-phosphate to form 1-acyl-sn-glycerol 3-phosphate (lysophosphatidic acid or LPA). Third, the enzyme 1-acyl-sn-glycerol-3-phosphate acyltransferase converts LPA into phosphatidic acid (PA or 1,2-diacyl-sn-glycerol 3-phosphate) by esterifying an acyl-group to the sn-2 position of the glycerol backbone. PA is then transferred to the inner mitochondrial membrane to continue cardiolipin synthesis. Fourth, magnesium-dependent phosphatidate cytidylyltransferase catalyzes the conversion of PA into CDP-diacylglycerol. Fifth, CDP-diacylglycerol--glycerol-3-phosphate 3-phosphatidyltransferase synthesizes phosphatidylglycerophosphate (PGP). Sixth, phosphatidylglycerophosphatase and protein-tyrosine phosphatase dephosphorylates PGP to form phosphatidylglycerol (PG). Last, cardiolipin synthase catalyzes the synthesis of cardiolipin by transferring a phosphatidyl group from a second CDP-diacylglycerol to PG. It requires a divalent metal cation cofactor.

## Reactions among these elements
1. Dihydroxyacetone phosphate + NADH => Glycerol 3-phosphate + NAD; enzyme: Glycerol-3-phosphate dehydrogenase [NAD(+)], cytoplasmic (GPD1)
2. Lauroyl-CoA + Glycerol 3-phosphate => Coenzyme A + LysoPA(12:0/0:0); enzyme: Glycerol-3-phosphate acyltransferase (GPAM), glycerol-3-phosphate acyltransferase

## Proteins
Glycerol-3-phosphate dehydrogenase [NAD(+)], cytoplasmic (GPD1, P21695); 1-Acyl-sn-glycerol-3-phosphate acyltransferase epsilon (AGPAT5, Q9NUQ2); Phosphatidate cytidylyltransferase 2 (CDS2, O95674); CDP-diacylglycerol--glycerol-3-phosphate 3-phosphatidyltransferase, mitochondrial (PGS1, Q32NB8); Phosphatidylglycerophosphatase and protein-tyrosine phosphatase 1 (PTPMT1, Q8WUK0); Cardiolipin synthase (CRLS1, Q9UJA2); Glycerol-3-phosphate acyltransferase

## Genes in the diagram
GPAM

## Metabolites
CDP-DG(i-19:0/i-19:0); Coenzyme A; Cytidine monophosphate; Cytidine triphosphate; Dihydroxyacetone phosphate; Glycerol 3-phosphate; Hydrogen Ion; Isooctadecanoyl-CoA; Lauroyl-CoA; LysoPA(12:0/0:0); NAD; NADH; PG(16:0/16:0); Phosphate; Pyrophosphate; Water

## References
PMID 16678169, PMID 21173190, PMID 22409430, PMID 16460752, PMID 24549054, PMID 7772607, PMID 14702039, PMID 17974005